Phosphatidylcholine Biosynthesis PC(16:0/20:1(11Z)) (SMP0002687, PW002957)

Organism: Saccharomyces cerevisiae
Category: Metabolite Pathway / Metabolic

Summary:
Phosphatidyl ethanolamine reacts with S-adenosylmethionine through a phosphatdylethanolamine N-methyltransferase resulting in the release of hydrogen ion and S-adenosylhomocysteine an a PE-NMe. The PE-NMe reacts with S'-adenosylmethionine through a phosphotidyl-N-methylethanolamine N-methyltransferase resulting in the release of hydrogen ion, s-adenosylhomocysteine and PE-NMe2. The PE-NMe2 reacts with s-adenosylmethionine through a phosphotidyl-N-methylethanolamine N-methyltransferase resuilting in the release of hydrogen ion, s-adenosylhomocysteine and PC

Reactions and transport:
1. PE(16:0/20:1(11Z)) + S-Adenosylmethionine => S-Adenosylhomocysteine + PE-NMe(16:0/20:1(11Z)) + Hydrogen Ion; enzyme: Phosphatidylethanolamine N-methyltransferase (CHO2); EC 2.1.1.17
2. PE-NMe(16:0/20:1(11Z)) + S-Adenosylmethionine => PE-NMe2(16:0/20:1(11Z)) + S-Adenosylhomocysteine + Hydrogen Ion; enzyme: Phosphatidyl-N-methylethanolamine N-methyltransferase (OPI3); EC 2.1.1.17,2.1.1.71
3. PE-NMe2(16:0/20:1(11Z)) + S-Adenosylmethionine => S-Adenosylhomocysteine + PC(16:0/20:1(11Z)) + Hydrogen Ion; enzyme: Phosphatidyl-N-methylethanolamine N-methyltransferase (OPI3)

Proteins:
Phosphatidyl-N-methylethanolamine N-methyltransferase (OPI3, P05375); Phosphatidylethanolamine N-methyltransferase (CHO2, P05374)

Metabolites:
Hydrogen Ion; PC(16:0/20:1(11Z)); PE(16:0/20:1(11Z)); PE-NMe(16:0/20:1(11Z)); PE-NMe2(16:0/20:1(11Z)); S-Adenosylhomocysteine; S-Adenosylmethionine

References:
PMID 20656373, PMID 11115895, PMID 16246068, PMID 8585325, PMID 2445736, PMID 9169869, PMID 8840504, PMID 8641269